Transport, Inner Membrane in Escherichia coli BL21 (genome 511693.15) (part 1 of 2)
Subsystem of BiGGr 511693_15, a genome-scale metabolic model of Escherichia coli BL21 (genome 511693.15). It holds 301 reactions and 270 genes.
The model file names no subsystems; reactions are grouped by the subsystem or pathway that their identifiers have in BiGG, VMH, KEGG or MetaCyc, so a group may be only a fragment of its pathway.

- phosphonatoenolpyruvate [cytosol] + sucrose [periplasm] → pyruvate [cytosol] + sucrose 6(F)-phosphate(2-) [cytosol]. sucrose transport via PEP:Pyr  (periplasm), encoded by HBIDNICO_02289 and HBIDNICO_02287 and HBIDNICO_02288 and HBIDNICO_02301.
- hydron [periplasm] + pyruvate [periplasm] ⇌ hydron [cytosol] + pyruvate [cytosol]. pyruvate reversible transport via proton symport (periplasm), no gene assigned.
- 2-oxoglutarate(2-) [periplasm] + hydron [periplasm] ⇌ 2-oxoglutarate(2-) [cytosol] + hydron [cytosol]. 2-oxoglutarate reversible transport via symport (periplasm), encoded by HBIDNICO_02457.
- hydron [periplasm] + L-tryptophan zwitterion [periplasm] ⇌ hydron [cytosol] + L-tryptophan zwitterion [cytosol]. L-tryptophan reversible transport via proton symport (periplasm), encoded by HBIDNICO_03011 or HBIDNICO_03587 or HBIDNICO_00109.
- hydron [periplasm] + L-tyrosine [periplasm] ⇌ hydron [cytosol] + L-tyrosine [cytosol]. L-tyrosine reversible transport via proton symport (periplasm), encoded by HBIDNICO_01857 or HBIDNICO_00109.
- acetoacetate [periplasm] + hydron [periplasm] ⇌ acetoacetate [cytosol] + hydron [cytosol]. acetoacetate transport via proton symport  (periplasm), encoded by HBIDNICO_02114.
- aldehydo-L-arabinose [periplasm] + hydron [periplasm] ⇌ aldehydo-L-arabinose [cytosol] + hydron [cytosol]. L-arabinose transport via proton symport (periplasm), encoded by HBIDNICO_02682.
- aldehydo-L-arabinose [cytosol] + hydron [periplasm] → aldehydo-L-arabinose [periplasm] + hydron [cytosol]. L-arabinose transport via proton antiport (periplasm), encoded by HBIDNICO_01480.
- aldehydo-L-arabinose [periplasm] + ATP(4-) [cytosol] + H2O [cytosol] → ADP(3-) [cytosol] + aldehydo-L-arabinose [cytosol] + hydron [cytosol] + phosphate [cytosol]. L-arabinose transport via ABC system (periplasm) (EC 3.6.3.17), encoded by HBIDNICO_01849 and HBIDNICO_01851 and HBIDNICO_01850.
- adenine [periplasm] + hydron [periplasm] ⇌ adenine [cytosol] + hydron [cytosol]. adenine transport via proton symport (reversible) (periplasm), encoded by HBIDNICO_03516 or HBIDNICO_03592 or HBIDNICO_03544.
- 1-(5-hydroxy-2-oxo-2,3-dihydroimidazol-4-yl)urea [periplasm] + hydron [periplasm] ⇌ 1-(5-hydroxy-2-oxo-2,3-dihydroimidazol-4-yl)urea [cytosol] + hydron [cytosol]. allantoin transport in via proton symport (periplasm), encoded by HBIDNICO_00469.
- L-asparagine [periplasm] + hydron [periplasm] ⇌ L-asparagine [cytosol] + hydron [cytosol]. L-asparagine reversible transport via proton symport (periplasm), encoded by HBIDNICO_01404.
- galactarate(2-) [periplasm] + hydron [periplasm] ⇌ galactarate(2-) [cytosol] + hydron [cytosol]. D-galactarte transport via proton symport, reversible (periplasm), encoded by HBIDNICO_02622 or HBIDNICO_02975.
- acetate [periplasm] + hydron [periplasm] ⇌ acetate [cytosol] + hydron [cytosol]. acetate reversible transport via proton symport (periplasm), encoded by HBIDNICO_00009.
- 2-dehydro-3-deoxy-D-gluconate [periplasm] + hydron [periplasm] ⇌ 2-dehydro-3-deoxy-D-gluconate [cytosol] + hydron [cytosol]. 2-dehydro-3-deoxy-D-gluconate transport via proton symport, reversible (periplasm), encoded by HBIDNICO_03807.
- butyrate [periplasm] + hydron [periplasm] ⇌ butyrate [cytosol] + hydron [cytosol]. Butyrate transport via proton symport, reversible (periplasm), encoded by HBIDNICO_02114.
- (R)-carnitine [periplasm] + hydron [periplasm] ⇌ (R)-carnitine [cytosol] + hydron [cytosol]. L-carnitine outward transport (H+ antiport), encoded by HBIDNICO_04016.
- (S)-carnitine [periplasm] + hydron [periplasm] ⇌ (S)-carnitine [cytosol] + hydron [cytosol]. D-carnitine outward transport (H+ antiport), encoded by HBIDNICO_04016.
- (S)-carnitine [cytosol] + (R)-carnitine [periplasm] → (S)-carnitine [periplasm] + (R)-carnitine [cytosol]. L-carnitine/D-carnitine antiporter (periplasm), encoded by HBIDNICO_00042.
- ATP(4-) [cytosol] + (S)-carnitine [periplasm] + H2O [cytosol] → ADP(3-) [cytosol] + (S)-carnitine [cytosol] + hydron [cytosol] + phosphate [cytosol]. D-carnitine transport via ABC system (periplasm), encoded by HBIDNICO_02516 and HBIDNICO_02514 and HBIDNICO_02515.
- (E)-4-(trimethylammonio)but-2-enoate [periplasm] + hydron [periplasm] ⇌ (E)-4-(trimethylammonio)but-2-enoate [cytosol] + hydron [cytosol]. cronobetaine outward transport (H+ antiport), encoded by HBIDNICO_04016.
- hydron [periplasm] + phenylacetaldehyde [periplasm] ⇌ hydron [cytosol] + phenylacetaldehyde [cytosol]. phenylacetaldehyde reversible transport via proton symport (periplasm), no gene assigned.
- hydron [periplasm] + (S)-lactate [periplasm] ⇌ hydron [cytosol] + (S)-lactate [cytosol]. L-lactate reversible transport via proton symport (periplasm), encoded by HBIDNICO_03464 or HBIDNICO_02827.
- hydron [periplasm] + L-idonate [periplasm] ⇌ hydron [cytosol] + L-idonate [cytosol]. L-idonate transport via proton symport, reversible (periplasm) (EC 3.6.3), encoded by HBIDNICO_04170.
- hydron [cytosol] + 3H-indole [cytosol] → hydron [periplasm] + 3H-indole [periplasm]. Indole transport via proton symport, irreversible (periplasm), encoded by HBIDNICO_03109 and HBIDNICO_03108 and HBIDNICO_02890.
- 2 hydron [periplasm] + succinate(2-) [periplasm] → 2 hydron [cytosol] + succinate(2-) [cytosol]. succinate transport via proton symport (2 H) (periplasm), encoded by HBIDNICO_03375 or HBIDNICO_00009.
- hydron [periplasm] + L-proline [periplasm] ⇌ hydron [cytosol] + L-proline [cytosol]. L-proline reversible transport via proton symport (periplasm), encoded by HBIDNICO_04016 or HBIDNICO_00358.
- D-fructofuranuronate [periplasm] + hydron [periplasm] ⇌ D-fructofuranuronate [cytosol] + hydron [cytosol]. D-fructuronate transport via proton symport, reversible (periplasm), encoded by HBIDNICO_04229.
- D-glycerate [periplasm] + hydron [periplasm] ⇌ D-glycerate [cytosol] + hydron [cytosol]. D-glycerate transport via proton symport, reversible (periplasm), encoded by HBIDNICO_02975 or HBIDNICO_02622.
- L-glutamate(1-) [periplasm] + hydron [periplasm] ⇌ L-glutamate(1-) [cytosol] + hydron [cytosol]. L-glutamate transport via proton symport, reversible (periplasm), encoded by HBIDNICO_03981.
- gamma-aminobutyric acid [cytosol] + L-glutamate(1-) [periplasm] ⇌ gamma-aminobutyric acid [periplasm] + L-glutamate(1-) [cytosol]. 4-aminobutyrate/glutamate antiport (periplasm), encoded by HBIDNICO_01445.
- gamma-aminobutyric acid [periplasm] + hydron [periplasm] → gamma-aminobutyric acid [cytosol] + hydron [cytosol]. 4-aminobutyrate transport in via proton symport (periplasm), encoded by HBIDNICO_02500.
- trans-3-coumarate [periplasm] + hydron [periplasm] ⇌ trans-3-coumarate [cytosol] + hydron [cytosol]. 3-hydroxycinnamic acid transport via proton symport, reversible (periplasm), encoded by HBIDNICO_00315.
- hydron [periplasm] + L-histidine zwitterion [periplasm] ⇌ hydron [cytosol] + L-histidine zwitterion [cytosol]. L-histidine reversible transport via proton symport (periplasm), encoded by HBIDNICO_00109.
- aldehydo-D-galacturonate [periplasm] + hydron [periplasm] ⇌ aldehydo-D-galacturonate [cytosol] + hydron [cytosol]. D-galacturonate transport via proton symport, reversible (periplasm), encoded by HBIDNICO_02946.
- D-gluconate [periplasm] + hydron [periplasm] ⇌ D-gluconate [cytosol] + hydron [cytosol]. D-gluconate transport via proton symport, reversible (periplasm), encoded by HBIDNICO_04229 or HBIDNICO_03283 or HBIDNICO_03262 or HBIDNICO_04170.
- D-glucarate(2-) [periplasm] + hydron [periplasm] ⇌ D-glucarate(2-) [cytosol] + hydron [cytosol]. D-glucarate transport via proton symport, reversible (periplasm), encoded by HBIDNICO_02975 or HBIDNICO_02622.
- hydron [periplasm] + 3-phenylpropionate [periplasm] ⇌ hydron [cytosol] + 3-phenylpropionate [cytosol]. 3-phenylpropionate transport via proton symport, reversible (periplasm), encoded by HBIDNICO_02404.
- D-glucopyranuronate [periplasm] + hydron [periplasm] ⇌ D-glucopyranuronate [cytosol] + hydron [cytosol]. D-glucuronate transport via proton symport, reversible (periplasm), encoded by HBIDNICO_03807 or HBIDNICO_02946.
- glycolate [periplasm] + hydron [periplasm] ⇌ glycolate [cytosol] + hydron [cytosol]. glycolate transport via proton symport, reversible (periplasm), encoded by HBIDNICO_03464 or HBIDNICO_02827.
- 3-(3-hydroxyphenyl)propanoate [periplasm] + hydron [periplasm] ⇌ 3-(3-hydroxyphenyl)propanoate [cytosol] + hydron [cytosol]. 3-(3-hydroxyphenyl)propionate transport via proton symport, reversible (periplasm), encoded by HBIDNICO_00315.
- hydron [periplasm] + hexanoate [periplasm] ⇌ hydron [cytosol] + hexanoate [cytosol]. hexanoate transport via proton symport, reversible (periplasm), encoded by HBIDNICO_02114.
- hydron [periplasm] + (R)-lactate [periplasm] ⇌ hydron [cytosol] + (R)-lactate [cytosol]. D-lactate transport via proton symport (periplasm), encoded by HBIDNICO_03464 or HBIDNICO_02827.
- hydron [periplasm] + L-phenylalanine zwitterion [periplasm] ⇌ hydron [cytosol] + L-phenylalanine zwitterion [cytosol]. L-phenylalanine reversible transport via proton symport (periplasm), encoded by HBIDNICO_00527 or HBIDNICO_00109.
- 5-dehydro-D-gluconate [periplasm] + hydron [periplasm] ⇌ 5-dehydro-D-gluconate [cytosol] + hydron [cytosol]. 5-Dehydro-D-gluconate transport via proton symport, reversible (periplasm), encoded by HBIDNICO_04170.
- S-methyl-5-thio-D-ribofuranose [cytosol] + hydron [cytosol] → S-methyl-5-thio-D-ribofuranose [periplasm] + hydron [periplasm]. 5-Methylthio-D-ribose transport via proton symport (periplasm), no gene assigned.
- hydron [periplasm] + thymidine [periplasm] → hydron [cytosol] + thymidine [cytosol]. thymidine transport in via proton symport (periplasm), encoded by HBIDNICO_02790 or HBIDNICO_02268.
- 3-hydroxypropionate [cytosol] + hydron [cytosol] → 3-hydroxypropionate [periplasm] + hydron [periplasm]. 3-hydroxypropionate transport via proton symport (periplasm), no gene assigned.
- hydron [periplasm] + D-xylopyranose [periplasm] → hydron [cytosol] + D-xylopyranose [cytosol]. D-xylose transport in via proton symport (periplasm), encoded by HBIDNICO_03930.
- N-(4-aminobenzoyl)-L-glutamate [periplasm] + hydron [periplasm] ⇌ N-(4-aminobenzoyl)-L-glutamate [cytosol] + hydron [cytosol]. p-aminobenzoyl glutamate:H+ symporter, encoded by HBIDNICO_01309.
- hydron [periplasm] + xanthosine [periplasm] ⇌ hydron [cytosol] + xanthosine [cytosol]. Xanthosine transport via proton symport (periplasm), encoded by GAP.
- alpha-L-fucose [periplasm] + hydron [periplasm] ⇌ alpha-L-fucose [cytosol] + hydron [cytosol]. L-fucose transport via proton symport (periplasm), encoded by GAP.
- hydron [periplasm] + L-xylulose [periplasm] → hydron [cytosol] + L-xylulose [cytosol]. L-xylulose transport in via proton symport (periplasm), encoded by HBIDNICO_03431 and HBIDNICO_03432 and HBIDNICO_03433.
- N-acetyl-beta-neuraminate [periplasm] + hydron [periplasm] → N-acetyl-beta-neuraminate [cytosol] + hydron [cytosol]. N-acetylneuraminate proton symport (periplasm), encoded by HBIDNICO_03069.
- adenosine [periplasm] + hydron [periplasm] → adenosine [cytosol] + hydron [cytosol]. adenosine transport in via proton symport (periplasm), encoded by HBIDNICO_02790 or HBIDNICO_02268.
- L-aspartate(1-) [periplasm] + hydron [periplasm] → L-aspartate(1-) [cytosol] + hydron [cytosol]. L-aspartate transport in via proton symport (periplasm), encoded by HBIDNICO_03981.
- L-aspartate(1-) [periplasm] + succinate(2-) [cytosol] ⇌ L-aspartate(1-) [cytosol] + succinate(2-) [periplasm]. succinate:aspartate antiporter (periplasm), encoded by HBIDNICO_04046 or HBIDNICO_04029 or HBIDNICO_00584.
- L-aspartate(1-) [periplasm] ⇌ L-aspartate(1-) [cytosol]. L-aspartate uptake via facillitated diffusion, encoded by HBIDNICO_01171.
- fumarate(2-) [periplasm] + succinate(2-) [cytosol] ⇌ fumarate(2-) [cytosol] + succinate(2-) [periplasm]. succinate:fumarate antiporter (periplasm), encoded by HBIDNICO_04029 or HBIDNICO_00584 or HBIDNICO_04046.
- fumarate(2-) [periplasm] ⇌ fumarate(2-) [cytosol]. fumarate transport via diffusion in (periplasm), encoded by HBIDNICO_01171.
- succinate(2-) [cytosol] + L-tartrate(2-) [periplasm] ⇌ succinate(2-) [periplasm] + L-tartrate(2-) [cytosol]. Tartrate/succinate antiporter (periplasm), encoded by HBIDNICO_02916.
- 3 hydron [periplasm] + succinate(2-) [periplasm] → 3 hydron [cytosol] + succinate(2-) [cytosol]. Succintate transport via proton symport (3 H) (periplasm), encoded by HBIDNICO_04029 or HBIDNICO_04046.
- citrate(3-) [periplasm] + succinate(2-) [cytosol] → citrate(3-) [cytosol] + succinate(2-) [periplasm]. Citrate transport via succinate antiport (periplasm), encoded by HBIDNICO_00573.
- citrate(3-) [cytosol] + hydron [periplasm] → citrate(3-) [periplasm] + hydron [cytosol]. citrate transport out via proton antiport (periplasm), no gene assigned.
- (S)-malate(2-) [periplasm] + succinate(2-) [cytosol] ⇌ (S)-malate(2-) [cytosol] + succinate(2-) [periplasm]. succinate:malate antiporter (periplasm), encoded by HBIDNICO_04046 or HBIDNICO_04029 or HBIDNICO_00584.
- hydron [periplasm] + (S)-malate(2-) [cytosol] → hydron [cytosol] + (S)-malate(2-) [periplasm]. L-malate transport out via proton antiport (periplasm), no gene assigned.
- 2 hydron [periplasm] + (S)-malate(2-) [periplasm] → 2 hydron [cytosol] + (S)-malate(2-) [cytosol]. Malate transport via proton symport (2 H) (periplasm), encoded by HBIDNICO_03375.
- 3 hydron [periplasm] + (S)-malate(2-) [periplasm] → 3 hydron [cytosol] + (S)-malate(2-) [cytosol]. Malate transport via proton symport (3 H) (periplasm), encoded by HBIDNICO_04029 or HBIDNICO_04046.
- succinate(2-) [cytosol] + D-tartrate(2-) [periplasm] ⇌ succinate(2-) [periplasm] + D-tartrate(2-) [cytosol]. succinate:D-tartrate antiporter (periplasm), encoded by HBIDNICO_04029.
- succinate(2-) [periplasm] ⇌ succinate(2-) [cytosol]. succinate transport via diffusion in (periplasm), encoded by HBIDNICO_01171.
- L-aspartate(1-) [periplasm] + 2 hydron [periplasm] → L-aspartate(1-) [cytosol] + 2 hydron [cytosol]. Aspartate transport via proton symport (2 H) (periplasm), encoded by HBIDNICO_03375.
- L-aspartate(1-) [periplasm] + 3 hydron [periplasm] → L-aspartate(1-) [cytosol] + 3 hydron [cytosol]. L-asparate transport via proton symport (3 H) (periplasm), encoded by HBIDNICO_04046 or HBIDNICO_04029.
- 2'-deoxyguanosine [periplasm] + hydron [periplasm] → 2'-deoxyguanosine [cytosol] + hydron [cytosol]. deoxyguanosine transport in via proton symport (periplasm), encoded by HBIDNICO_02790.
- 2'-deoxyinosine [periplasm] + hydron [periplasm] → 2'-deoxyinosine [cytosol] + hydron [cytosol]. deoxyinosine transport in via proton symport (periplasm), encoded by HBIDNICO_02790.
- 2'-deoxyuridine [periplasm] + hydron [periplasm] → 2'-deoxyuridine [cytosol] + hydron [cytosol]. deoxyuridine transport in via proton symport (periplasm), encoded by HBIDNICO_02268 or HBIDNICO_02790.
- alpha-D-galactose [periplasm] + hydron [periplasm] → alpha-D-galactose [cytosol] + hydron [cytosol]. D-galactose transport in via proton symport (periplasm), encoded by HBIDNICO_02769.
- fumarate(2-) [periplasm] + 2 hydron [periplasm] → fumarate(2-) [cytosol] + 2 hydron [cytosol]. Fumarate transport via proton symport (2 H) (periplasm), encoded by HBIDNICO_03375.
- fumarate(2-) [periplasm] + 3 hydron [periplasm] → fumarate(2-) [cytosol] + 3 hydron [cytosol]. Fumarate transport via proton symport (3 H) (periplasm), encoded by HBIDNICO_04046 or HBIDNICO_04029 or HBIDNICO_00584.
- cytosine [periplasm] + hydron [periplasm] → cytosine [cytosol] + hydron [cytosol]. cytosine transport in via proton symport (periplasm), encoded by HBIDNICO_00298.
- cyanate [periplasm] + hydron [periplasm] → cyanate [cytosol] + hydron [cytosol]. Cyanate transport via proton symport (periplasm), encoded by HBIDNICO_00303.
- cytidine [periplasm] + hydron [periplasm] → cytidine [cytosol] + hydron [cytosol]. cytidine transport in via proton symport (periplasm), encoded by HBIDNICO_02268 or HBIDNICO_02790.
- 2'-deoxyadenosine [periplasm] + hydron [periplasm] → 2'-deoxyadenosine [cytosol] + hydron [cytosol]. deoxyadenosine transport in via proton symport (periplasm), encoded by HBIDNICO_02268 or HBIDNICO_02790.
- 2'-deoxycytidine [periplasm] + hydron [periplasm] → 2'-deoxycytidine [cytosol] + hydron [cytosol]. deoxycytidine transport in via proton symport (periplasm), encoded by HBIDNICO_02268 or HBIDNICO_02790.
- cadaverine(2+) [cytosol] + hydron [periplasm] + L-lysinium(1+) [periplasm] → cadaverine(2+) [periplasm] + hydron [cytosol] + L-lysinium(1+) [cytosol]. Lysine/Cadaverine antiporter (periplasm), encoded by HBIDNICO_04040.
- hydron [periplasm] + L-lysinium(1+) [cytosol] → hydron [cytosol] + L-lysinium(1+) [periplasm]. L-lysine transport out via proton antiport (cytoplasm to periplasm), encoded by HBIDNICO_02752 or HBIDNICO_00866.
- ATP(4-) [cytosol] + H2O [cytosol] + L-lysinium(1+) [periplasm] → ADP(3-) [cytosol] + hydron [cytosol] + L-lysinium(1+) [cytosol] + phosphate [cytosol]. L-lysine transport via ABC system (periplasm) (EC 3.6.3.21), encoded by HBIDNICO_02197 and HBIDNICO_02195 and HBIDNICO_02199 and HBIDNICO_02196.
- hydron [periplasm] + L-lysinium(1+) [periplasm] → hydron [cytosol] + L-lysinium(1+) [cytosol]. L-lysine transport in via proton symport (periplasm), encoded by HBIDNICO_02047.
- enterobactin [cytosol] + hydron [periplasm] → enterobactin [periplasm] + hydron [cytosol]. enterochelin transport (secretion), encoded by HBIDNICO_00549.
- hydron [periplasm] + 1,4-butanediammonium [periplasm] → hydron [cytosol] + 1,4-butanediammonium [cytosol]. putrescine transport in via proton symport, encoded by HBIDNICO_00652 or HBIDNICO_01268 or HBIDNICO_01905.
- L-ornithinium(1+) [cytosol] + 1,4-butanediammonium [periplasm] ⇌ L-ornithinium(1+) [periplasm] + 1,4-butanediammonium [cytosol]. putrescine/ornithine antiporter (periplasm), encoded by HBIDNICO_00652.
- ATP(4-) [cytosol] + H2O [cytosol] + L-ornithinium(1+) [periplasm] → ADP(3-) [cytosol] + hydron [cytosol] + L-ornithinium(1+) [cytosol] + phosphate [cytosol]. ornithine transport via ABC system (periplasm) (EC 3.6.3.21), encoded by HBIDNICO_02196 and HBIDNICO_02197 and HBIDNICO_02195 and HBIDNICO_02199.
- L-argininium(1+) [periplasm] + L-ornithinium(1+) [cytosol] ⇌ L-argininium(1+) [cytosol] + L-ornithinium(1+) [periplasm]. arginine/ornithine antiporter (periplasm), encoded by HBIDNICO_01550.
- agmatinium(2+) [cytosol] + L-argininium(1+) [periplasm] ⇌ agmatinium(2+) [periplasm] + L-argininium(1+) [cytosol]. Arginine/agmatine antiport (periplasm), encoded by HBIDNICO_04021.
- L-argininium(1+) [cytosol] + hydron [periplasm] → L-argininium(1+) [periplasm] + hydron [cytosol]. L-arginine transport out via proton antiport (cytoplasm to periplasm), encoded by HBIDNICO_02752.
- L-argininium(1+) [periplasm] + ATP(4-) [cytosol] + H2O [cytosol] → ADP(3-) [cytosol] + L-argininium(1+) [cytosol] + hydron [cytosol] + phosphate [cytosol]. L-arginine transport via ABC system (periplasm) (EC 3.6.3.21), encoded by (HBIDNICO_02197 and HBIDNICO_02195 and HBIDNICO_02199 and HBIDNICO_02196) or (HBIDNICO_00856 and HBIDNICO_00852 and HBIDNICO_00855 and HBIDNICO_00854 and HBIDNICO_00853).
- hydron [periplasm] + (R)-lipoic acid [periplasm] → hydron [cytosol] + (R)-lipoic acid [cytosol]. Lipoate transport via proton symport (periplasm), no gene assigned.
- hydron [periplasm] + shikimate [periplasm] → hydron [cytosol] + shikimate [cytosol]. shikimate transport in via proton symport (periplasm), encoded by HBIDNICO_01881.
- hydron [periplasm] + melibiose [periplasm] → hydron [cytosol] + melibiose [cytosol]. melibiose transport in via symport (periplasm), encoded by HBIDNICO_04026 or HBIDNICO_00305.
- hydron [periplasm] + melibiose [cytosol] → hydron [cytosol] + melibiose [periplasm]. melibiose transport in via antiport (periplasm), encoded by HBIDNICO_01480.
- hydron [periplasm] + L-rhamnopyranose [periplasm] → hydron [cytosol] + L-rhamnopyranose [cytosol]. L-rhamnose transport via proton symport (periplasm), encoded by HBIDNICO_03805.
- hydron [periplasm] + inosine [periplasm] → hydron [cytosol] + inosine [cytosol]. inosine transport in via proton symport (periplasm), encoded by HBIDNICO_02790 or HBIDNICO_02268.
- hydron [periplasm] + inosine [cytosol] → hydron [cytosol] + inosine [periplasm]. inosine transport out via proton antiport (perisplasm), encoded by HBIDNICO_03542.
- hydron [periplasm] + L-lyxopyranose [periplasm] → hydron [cytosol] + L-lyxopyranose [cytosol]. L-Lyxose transport via proton symport (periplasm), encoded by HBIDNICO_03805.
- hydron [periplasm] + lactose [cytosol] → hydron [cytosol] + lactose [periplasm]. Lactose transport via proton aniport (periplasm), encoded by HBIDNICO_01480 or HBIDNICO_02061 or HBIDNICO_00071.
- hydron [periplasm] + lactose [periplasm] → hydron [cytosol] + lactose [cytosol]. Lactose transport via proton symport (periplasm), encoded by HBIDNICO_00305.
- D-glucopyranose [periplasm] + hydron [periplasm] → D-glucopyranose [cytosol] + hydron [cytosol]. D-glucose transport in via proton symport (periplasm), encoded by HBIDNICO_02769.
- hydron [periplasm] + 7H-xanthine [periplasm] → hydron [cytosol] + 7H-xanthine [cytosol]. xanthine transport in via proton symport (periplasm), encoded by HBIDNICO_02712 or HBIDNICO_03516 or HBIDNICO_02717.
- 7H-xanthine [periplasm] ⇌ 7H-xanthine [cytosol]. xanthine reversible transport (periplasm), no gene assigned.
- guanine [periplasm] + hydron [periplasm] → guanine [cytosol] + hydron [cytosol]. guanine transport in via proton symport (periplasm), encoded by HBIDNICO_03516.
- guanine [periplasm] ⇌ guanine [cytosol]. Guanine transport via diffusion (periplasm), encoded by HBIDNICO_02714 or HBIDNICO_03967.
- formate [periplasm] + hydron [periplasm] → formate [cytosol] + hydron [cytosol]. formate transport via proton symport (uptake only, periplasm), encoded by HBIDNICO_00896 or HBIDNICO_02357.
- formate [cytosol] → formate [periplasm]. formate transport via diffusion (cytoplasm to periplasm), encoded by HBIDNICO_00896 or HBIDNICO_02357.
- hydron [periplasm] + manganese(2+) [periplasm] → hydron [cytosol] + manganese(2+) [cytosol]. manganese (Mn+2) transport in via proton symport (periplasm), encoded by HBIDNICO_02267.
- hydron [periplasm] + L-homoserine [cytosol] → hydron [cytosol] + L-homoserine [periplasm]. L-homoserineserine efflux via proton symport, encoded by HBIDNICO_00776 or HBIDNICO_03705.
- hydron [periplasm] + uracil [periplasm] → hydron [cytosol] + uracil [cytosol]. uracil transport in via proton symport (periplasm), encoded by HBIDNICO_02362 or HBIDNICO_00997.
- uracil [cytosol] → uracil [periplasm]. uracil export via facillitated diffusion (periplasm), no gene assigned.
- guanosine [periplasm] + hydron [periplasm] → guanosine [cytosol] + hydron [cytosol]. guanosine transport in via proton symport (periplasm), encoded by HBIDNICO_02790.
- guanosine [cytosol] + hydron [periplasm] → guanosine [periplasm] + hydron [cytosol]. guanosine transport out via proton antiport (periplasm), encoded by HBIDNICO_03542.
- glycine betaine [periplasm] + hydron [periplasm] → glycine betaine [cytosol] + hydron [cytosol]. Glycine betaine transport via proton symport (periplasm), encoded by HBIDNICO_01752 or HBIDNICO_04016.
- glycine betaine [cytosol] + hydron [periplasm] → glycine betaine [periplasm] + hydron [cytosol]. Glycine betaine transport via proton antiport (periplasm), encoded by HBIDNICO_00500.
- ATP(4-) [cytosol] + glycine betaine [periplasm] + H2O [cytosol] → ADP(3-) [cytosol] + glycine betaine [cytosol] + hydron [cytosol] + phosphate [cytosol]. Glycine betaine transport via ABC system (periplasm), encoded by (HBIDNICO_02022 and HBIDNICO_02020 and HBIDNICO_02021 and HBIDNICO_02019) or (HBIDNICO_02514 and HBIDNICO_02516 and HBIDNICO_02515).
- D-galactonate [periplasm] + hydron [periplasm] → D-galactonate [cytosol] + hydron [cytosol]. D-galactonate transport via proton symport (periplasm), encoded by HBIDNICO_03570.
- hydron [periplasm] + D-serine [periplasm] → hydron [cytosol] + D-serine [cytosol]. D-serine transport in via proton symport (periplasm), encoded by HBIDNICO_04121.
- hydron [periplasm] + L-threonine zwitterion [cytosol] → hydron [cytosol] + L-threonine zwitterion [periplasm]. L-threonine efflux transport via proton antiport (periplasm), encoded by HBIDNICO_00776 or HBIDNICO_03704.
- ATP(4-) [cytosol] + H2O [cytosol] + L-threonine zwitterion [periplasm] → ADP(3-) [cytosol] + hydron [cytosol] + phosphate [cytosol] + L-threonine zwitterion [cytosol]. L-threonine transport via ABC system (periplasm), encoded by HBIDNICO_03302 and HBIDNICO_03301 and HBIDNICO_03306 and HBIDNICO_03303 and HBIDNICO_03300.
- sodium(1+) [periplasm] + L-threonine zwitterion [periplasm] → sodium(1+) [cytosol] + L-threonine zwitterion [cytosol]. L-threonine  via sodium symport (periplasm), encoded by HBIDNICO_02942.
- hydron [periplasm] + L-threonine zwitterion [periplasm] → hydron [cytosol] + L-threonine zwitterion [cytosol]. L-threonine reversible transport via proton symport (periplasm), encoded by HBIDNICO_02967.
- 2 hydron [periplasm] + orotate [periplasm] → 2 hydron [cytosol] + orotate [cytosol]. Orotate transport via proton symport (2 H) (periplasm), encoded by HBIDNICO_03375.
- 2 hydron [periplasm] + (R)-malate(2-) [periplasm] → 2 hydron [cytosol] + (R)-malate(2-) [cytosol]. D-Malate transport via proton symport (2 H) (periplasm), encoded by HBIDNICO_03375.
- choline [periplasm] + hydron [periplasm] → choline [cytosol] + hydron [cytosol]. choline transport via proton symport (periplasm), encoded by HBIDNICO_00276 or HBIDNICO_01752.
- choline [cytosol] + hydron [periplasm] → choline [periplasm] + hydron [cytosol]. choline transport via proton antiport (periplasm), encoded by HBIDNICO_00500.
- ATP(4-) [cytosol] + choline [periplasm] + H2O [cytosol] → ADP(3-) [cytosol] + choline [cytosol] + hydron [cytosol] + phosphate [cytosol]. choline transport via ABC system (periplasm), encoded by HBIDNICO_02020 and HBIDNICO_02019 and HBIDNICO_02022 and HBIDNICO_02021.
- fructosyllysine(1+) [periplasm] + hydron [periplasm] → fructosyllysine(1+) [cytosol] + hydron [cytosol]. Fructoselysine transport via proton symport (periplasm), encoded by HBIDNICO_03215.
- L-phenylalanine zwitterion [cytosol] → L-phenylalanine zwitterion [periplasm]. L-phenylalanine transport out (periplasm), encoded by HBIDNICO_01425.
- L-tyrosine [cytosol] → L-tyrosine [periplasm]. L-tyrosine transport out (periplasm), encoded by HBIDNICO_01425.
- L-tryptophan zwitterion [cytosol] → L-tryptophan zwitterion [periplasm]. L-tryptophan transport out (periplasm), encoded by HBIDNICO_01425.
- ATP(4-) [cytosol] + H2O [cytosol] + taurine [periplasm] → ADP(3-) [cytosol] + hydron [cytosol] + phosphate [cytosol] + taurine [cytosol]. taurine transport via ABC system (periplasm) (EC 3.6.3.36), encoded by HBIDNICO_00323 and HBIDNICO_00325 and HBIDNICO_00324.
- H2O [cytosol] + NMN(-) [periplasm] → hydron [cytosol] + nicotinamide [cytosol] + D-ribofuranose 5-phosphate(2-) [cytosol]. NMN transport via NMN glycohydrolase (periplasm) (EC 3.2.2.14), no gene assigned.
- ATP(4-) [cytosol] + H2O [cytosol] + thiamine(1+) [periplasm] → ADP(3-) [cytosol] + hydron [cytosol] + phosphate [cytosol] + thiamine(1+) [cytosol]. thiamine transport via ABC system (periplasm), encoded by HBIDNICO_00066 and HBIDNICO_00068 and HBIDNICO_00067.
- phosphonatoenolpyruvate [cytosol] + alpha,alpha-trehalose [periplasm] → pyruvate [cytosol] + alpha,alpha-trehalose 6-phosphate(2-) [cytosol]. trehalose transport via PEP:Pyr PTS (periplasm) (EC 2.7.1.69), encoded by HBIDNICO_02289 and HBIDNICO_04148 and HBIDNICO_02288 and HBIDNICO_02287.
- ATP(4-) [cytosol] + H2O [cytosol] + D-xylopyranose [periplasm] → ADP(3-) [cytosol] + hydron [cytosol] + phosphate [cytosol] + D-xylopyranose [cytosol]. D-xylose transport via ABC system (periplasm), encoded by HBIDNICO_03422 and HBIDNICO_03419 and HBIDNICO_03420.
- ATP(4-) [cytosol] + cob(I)alamin(1-) [periplasm] + H2O [cytosol] → ADP(3-) [cytosol] + cob(I)alamin(1-) [cytosol] + hydron [cytosol] + phosphate [cytosol]. Cob(1)alamin transport via ABC system (periplasm) (EC 3.6.3.33), encoded by HBIDNICO_01658 and HBIDNICO_00155 and HBIDNICO_01660.
- N-acetyl-D-glucosamine [periplasm] + phosphonatoenolpyruvate [cytosol] → N-acetyl-D-glucosamine 6-phosphate(2-) [cytosol] + pyruvate [cytosol]. N-Acetyl-D-glucosamine transport via PEP:Pyr PTS  (periplasm), encoded by (HBIDNICO_02288 and HBIDNICO_02289 and HBIDNICO_02287 and HBIDNICO_01086) or (HBIDNICO_02287 and HBIDNICO_02288 and HBIDNICO_00639).
- N-acetyl-D-mannosamine [periplasm] + phosphonatoenolpyruvate [cytosol] → N-acetyl-D-mannopyranosamine 6-phosphate(2-) [cytosol] + pyruvate [cytosol]. N-acetyl-D-mannosamine transport via PTS  (periplasm), encoded by HBIDNICO_02287 and HBIDNICO_01769 and HBIDNICO_02288 and HBIDNICO_01768 and HBIDNICO_01770.
- meso-2,6-diaminopimelic acid dizwitterion [periplasm] + ATP(4-) [cytosol] + H2O [cytosol] → meso-2,6-diaminopimelic acid dizwitterion [cytosol] + ADP(3-) [cytosol] + hydron [cytosol] + phosphate [cytosol]. M-diaminopimelic acid ABC transport (periplasm), no gene assigned.
- acetate [periplasm] + sodium(1+) [periplasm] → acetate [cytosol] + sodium(1+) [cytosol]. Na+/Acetate symport (periplasm), encoded by HBIDNICO_03971.
- dihydroxyacetone [periplasm] ⇌ dihydroxyacetone [cytosol]. Dihydroxyacetone transport via facilitated diffusion (periplasm), no gene assigned.
- aldehydo-D-allose [periplasm] + ATP(4-) [cytosol] + H2O [cytosol] → ADP(3-) [cytosol] + aldehydo-D-allose [cytosol] + hydron [cytosol] + phosphate [cytosol]. D-allose transport via ABC system (periplasm), encoded by HBIDNICO_03993 and HBIDNICO_03994 and HBIDNICO_03992.
- L-aspartate(1-) [periplasm] + ATP(4-) [cytosol] + H2O [cytosol] → ADP(3-) [cytosol] + L-aspartate(1-) [cytosol] + hydron [cytosol] + phosphate [cytosol]. L-aspartate transport via ABC system (periplasm) (EC 3.6.3.21), encoded by HBIDNICO_00618 and HBIDNICO_00616 and HBIDNICO_00619 and HBIDNICO_00617.
- hypoxanthine [periplasm] ⇌ hypoxanthine [cytosol]. Hypoxanthine transport (periplasm), encoded by HBIDNICO_03967 or HBIDNICO_02714.
- nicotinate [periplasm] → nicotinate [cytosol]. Nicotinic acid uptake (periplasm), no gene assigned.
- (R)-carnitine [periplasm] + 4-(trimethylammonio)butanoate [cytosol] → (R)-carnitine [cytosol] + 4-(trimethylammonio)butanoate [periplasm]. Carnitine/butyrobetaine antiporter (periplasm), encoded by HBIDNICO_00042.
- beta-D-fructofuranose [periplasm] + phosphonatoenolpyruvate [cytosol] → beta-D-fructofuranose 1-phosphate(2-) [cytosol] + pyruvate [cytosol]. D-fructose transport via PEP:Pyr PTS (periplasm), encoded by HBIDNICO_02287 and HBIDNICO_02058 and HBIDNICO_02060 and HBIDNICO_02288.
- phosphonatoenolpyruvate [cytosol] + D-glucitol [periplasm] → pyruvate [cytosol] + D-glucitol 6-phosphate(2-) [cytosol]. D-sorbitol transport via PEP:Pyr PTS (periplasm), encoded by HBIDNICO_02288 and HBIDNICO_02541 and HBIDNICO_02540 and HBIDNICO_02539 and HBIDNICO_02287.
- ATP(4-) [cytosol] + butane-1-sulfonate [periplasm] + H2O [cytosol] → ADP(3-) [cytosol] + butane-1-sulfonate [cytosol] + hydron [cytosol] + phosphate [cytosol]. butanesulfonate transport via ABC system (periplasm), encoded by (HBIDNICO_00926 and HBIDNICO_00925 and HBIDNICO_00928) or (HBIDNICO_00324 and HBIDNICO_00323 and HBIDNICO_00325).
- ATP(4-) [cytosol] + ethanesulfonate [periplasm] + H2O [cytosol] → ADP(3-) [cytosol] + ethanesulfonate [cytosol] + hydron [cytosol] + phosphate [cytosol]. ethanesulfonate transport via ABC system (periplasm), encoded by HBIDNICO_00926 and HBIDNICO_00925 and HBIDNICO_00928.
- ATP(4-) [cytosol] + H2O [cytosol] + sulfonatoacetate [periplasm] → ADP(3-) [cytosol] + hydron [cytosol] + phosphate [cytosol] + sulfonatoacetate [cytosol]. sulfoacetate transport via ABC system (periplasm), encoded by HBIDNICO_00926 and HBIDNICO_00925 and HBIDNICO_00928.
- ATP(4-) [cytosol] + H2O [cytosol] + ferroheme b(2-) [cytosol] → ADP(3-) [cytosol] + hydron [cytosol] + ferroheme b(2-) [periplasm] + phosphate [cytosol]. protoheme transport via ABC system (periplasm) (EC 3.6.3.41), encoded by HBIDNICO_02088 and HBIDNICO_02089 and HBIDNICO_02087 and HBIDNICO_02090 and HBIDNICO_02091.